One subsystem of gel_reference_model (margu2/iGEL604-GEM), a genome-scale metabolic model of an organism or community that the file does not name: 10 reactions and 11 genes.

reaction | equation | compartment | EC | gene rule | PMID
1-(5-phospho-D-ribosyl)-ATP:diphosphate phospho-alpha-D-ribosyl-transferase | Diphosphate + 1-(5-Phospho-D-ribosyl)-ATP <=> ATP + 5-Phospho-alpha-D-ribose 1-diphosphate | system | 2.4.2.17 | IB49_07530 or IB49_07535 | -
4,5-Dihydro-4-oxo-5-imidazolepropanoate hydro-lyase | 4-Imidazolone-5-propanoate <=> H2O + Urocanate | system | 4.2.1.49 | IB49_17085 | -
L-histidinol-phosphate phosphohydrolase | H2O + L-Histidinol phosphate <=> Orthophosphate + L-Histidinol | system | 3.1.3.15 | IB49_03025 or IB49_05850 | -
L-Histidinol:NAD+ oxidoreductase | NAD+ + L-Histidinol <=> NADH + H+ + L-Histidinal | system | 1.1.1.23 | IB49_07525 | -
L-histidinal:NAD+ oxidoreductase | H2O + NAD+ + L-Histidinal <=> NADH + H+ + L-Histidine | system | 1.1.1.23 | IB49_07525 | -
Phosphoribosyl-ATP pyrophosphohydrolase | H2O + 1-(5-Phospho-D-ribosyl)-ATP <=> Diphosphate + Phosphoribosyl-AMP | system | 3.6.1.31 | IB49_07495 | -
1-(5-phospho-D-ribosyl)-AMP 1,6-hydrolase | H2O + Phosphoribosyl-AMP <=> 5-(5-Phospho-D-ribosylaminoformimino)-1-(5-phosphoribosyl)-imidazole-4-carboxamide | system | 3.5.4.19 | IB49_07495 | -
N-(5'-phospho-D-ribosylformimino)-5-amino-1- (5''-phospho-D-ribosyl)-4-imidazolecarboxamide ketol-isomerase; | 5-(5-Phospho-D-ribosylaminoformimino)-1-(5-phosphoribosyl)-imidazole-4-carboxamide <=> N-(5'-Phospho-D-1'-ribulosylformimino)-5-amino-1-(5''-phospho-D-ribosyl)-4-imidazolecarboxamide | system | 5.3.1.16 | IB49_07505 | -
5-[(5-phospho-1-deoxy-D-ribulos-1-ylamino)methylideneamino]-1-(5-phospho-beta-D-ribosyl)imidazole-4-carboxamide D-erythro-1-(imidazol-4-yl)glycerol 3-phosphate-lyase (L-glutamine-hydrolysing; 5-amino-1-(5-phospho-beta-D-ribosyl)imidazole-4-carboxamide-forming) | L-Glutamine + N-(5'-Phospho-D-1'-ribulosylformimino)-5-amino-1-(5''-phospho-D-ribosyl)-4-imidazolecarboxamide <=> L-Glutamate + D-erythro-1-(Imidazol-4-yl)glycerol 3-phosphate + 1-(5'-Phosphoribosyl)-5-amino-4-imidazolecarboxamide | system | 4.3.2.10 | IB49_07500 or IB49_07510 | -
D-erythro-1-(Imidazol-4-yl)glycerol 3-phosphate hydro-lyase | D-erythro-1-(Imidazol-4-yl)glycerol 3-phosphate <=> H2O + 3-(Imidazol-4-yl)-2-oxopropyl phosphate | system | 4.2.1.19 | IB49_07520 | -

Genes: IB49_07530, IB49_07535, IB49_07525, IB49_17085, IB49_03025, IB49_05850, IB49_07520, IB49_07495, IB49_07500, IB49_07510, IB49_07505

Subsystem: Histidine metabolism